# Cardiolipin Biosynthesis CL(12:0/14:0/16:0/20:0) (SMP0005400, PW006198)

Organism: Saccharomyces cerevisiae
Category: Metabolite Pathway / Metabolic

## Summary
The biosynthesis of cardiolipin (CL) begins in the endoplasmic reticulum. Glycerone phosphate interacts with an NADPH resulting in the release of NADP and glycerol 3-phosphate. Glycerol 3-phosphate reacts with glycerol-3-phosphate O-acyltransferase resulting in the release of 1-acyl-sn-glycerol 3-phosphate (lysophosphatidic acid or LysoPA). The resulting compound reacts with an acyl-CoA via lysophosphatidate acyltransferase, resulting in the release of a phosphatidic acid (PA or 1,2-diacyl-sn-glycerol 3-phosphate). Phosphatidic acid is transported to the mitochondrial outer membrane. Once in, it gets transported into the mitochondrial inner membrane. The phosphatidic acid reacts with cytidine triphosphate through a phosphatidate cytidyltransferase resulting in the release of a CDP-diacylglycerol (CDP-DG). The resulting compound reacts with a glycerol 3-phosphate through a CDP-diacylglycerol-glycerol-3-phosphate 3-phosphatidyltransferase resulting in the release of cytidine monophosphate and phosphatidylglycerophosphate (PGP). PGP reacts with phosphatidylglycerophosphatase GEP4 resulting in the release of phosphatidylglycerol (PG). PG reacts with a CDP-DG through a cardiolipin synthase resulting in the release of CL and cytidine monophosphate. Cardiolipin remodelling begins with the removal of an acyl chain to form 1-monolysocardiolipin (1-MLCL) via the lipase Cld1p. This is followed by the enzyme Taz1p transferring an acyl chain from a phospholipid (e.g. phosphatidylcholine) to reform cardiolipin.

## Steps
1. Hydrogen Ion + Glycerone phosphate + NADPH => NADP + Glycerol 3-phosphate
2. (2E)-Hexadecenoyl-CoA + Glycerol 3-phosphate => Coenzyme A + 1-palmitoylglycerol 3-phosphate; catalysed by Glycerol-3-phosphate O-acyltransferase (GPT2, SCT1)
3. Palmityl-CoA + 1-palmitoylglycerol 3-phosphate => Coenzyme A + PA(12:0/14:0); catalysed by oleoyl-CoA: lysophosphatidate acyltransferase (LOA1, ALE1, TGL4, SLC1, TGL5)
4. Transport: PA(12:0/14:0) [Mitochondrial Outer Membrane] => PA(12:0/14:0) [Inner Membrane]; transporter: Ups1/Mdm35p heterodimer (UPS1, MDM35)
5. Transport: PA(12:0/14:0) [Endoplasmic Reticulum] => PA(12:0/14:0) [Mitochondrial Outer Membrane]; transporter: ERMES COMPLEX (MMM1, MDM12, MDM10, MDM34)
6. Cytidine triphosphate + Hydrogen Ion + PA(12:0/14:0) => CDP-DG(12:0/14:0) + Pyrophosphate; catalysed by Phosphatidate cytidylyltransferase (CDS1, TAM41); EC 2.7.7.41
7. CDP-DG(12:0/14:0) + Glycerol 3-phosphate => Cytidine monophosphate + PGP(16:0/16:0) + Hydrogen Ion; catalysed by CDP-diacylglycerol--glycerol-3-phosphate 3-phosphatidyltransferase (PGS1); EC 2.7.8.5
8. Water + PGP(16:0/16:0) => PG(16:0/16:0) + Phosphate; catalysed by Phosphatidylglycerophosphatase GEP4, mitochondrial (GEP4); EC 3.1.3.27
9. PG(16:0/16:0) + CDP-DG(16:0/20:0) => Cytidine monophosphate + Hydrogen Ion + CL(12:0/14:0/16:0/20:0); catalysed by Cardiolipin synthase (CMP-forming) (CRD1); EC 2.7.8.41
10. CL(12:0/14:0/16:0/20:0) => CL(12:0/14:0/16:0/20:0) (the change is not specified)
11. CL(12:0/14:0/16:0/20:0) => 1-MLCL(0:0/14:0/16:0/20:0); catalysed by lipase Cldp1 (CENPK1137D_3078)
12. 1-MLCL(0:0/14:0/16:0/20:0) => 2-MLCL(14:0/16:0/20:0/0:0)
13. 2-MLCL(14:0/16:0/20:0/0:0) => 2-MLCL(14:0/16:0/20:0/0:0) (the change is not specified)
14. 2-MLCL(14:0/16:0/20:0/0:0) => CL(12:0/14:0/16:0/20:0); catalysed by transacylase Taz1p (CENPK1137D_1833)

## Proteins
Glycerol-3-phosphate O-acyltransferase 2 (GPT2, P36148); Glycerol-3-phosphate O-acyltransferase 1 (SCT1, P32784); acyl-CoA:lyso-phospholipid acyltransferase (ALE1, Q08548); Probable 1-acyl-sn-glycerol-3-phosphate acyltransferase (SLC1, P33333); Lipase 4 (TGL4, P36165); Lysophosphatidic acid:oleoyl-CoA acyltransferase 1 (LOA1, Q06508); Lipase 5 (TGL5, Q12043); CDP-diacylglycerol--glycerol-3-phosphate 3-phosphatidyltransferase (PGS1, P25578); Phosphatidate cytidylyltransferase, mitochondrial (TAM41, P53230); Phosphatidylglycerophosphatase GEP4, mitochondrial (GEP4, P38812); Protein UPS1, mitochondrial (UPS1, Q05776); Mitochondrial distribution and morphology protein 34 (MDM34, P53083); Phosphatidate cytidylyltransferase (CDS1, P38221); Mitochondrial distribution and morphology protein 35 (MDM35, O60200); Maintenance of mitochondrial morphology protein 1 (MMM1, P41800); Mitochondrial distribution and morphology protein 10 (MDM10, P18409); Mitochondrial distribution and morphology protein 12 (MDM12, Q92328); Cardiolipin synthase (CMP-forming) (CRD1, Q07560); lipase Cldp1 (CENPK1137D_3078, N1P9W4); transacylase Taz1p (CENPK1137D_1833, N1NWI7)

## Metabolites
(2E)-Hexadecenoyl-CoA; 1-MLCL(0:0/14:0/16:0/20:0); 1-palmitoylglycerol 3-phosphate; 2-MLCL(14:0/16:0/20:0/0:0); CDP-DG(12:0/14:0); CDP-DG(16:0/20:0); CL(12:0/14:0/16:0/20:0); Coenzyme A; Cytidine monophosphate; Cytidine triphosphate; Glycerol 3-phosphate; Glycerone phosphate; Hydrogen Ion; NADP; NADPH; PA(12:0/14:0); PG(16:0/16:0); PGP(16:0/16:0); Palmityl-CoA; Phosphate; Pyrophosphate; Water

## References
PMID 8196651, PMID 7961476, PMID 15210723, PMID 7476212, PMID 8789261, PMID 9169874, PMID 11544256, PMID 8196765, PMID 24374639, PMID 7608137, PMID 1332308, PMID 8972579, PMID 8203164